folate polyglutamylation in an organism or community that the file does not name
Subsystem of Cecum.out.p_ctg.gfa.seq.fa.len.circular.fa.120 (ParkinsonLab/ChickenGIT_modeling), a genome-scale metabolic model of an organism or community that the file does not name. It holds 7 reactions and 3 genes.

1. 7,8-dihydropteroate:L-glutamate ligase (ADP-forming) (rxn01603_c0), EC 6.3.2.12
   ATP + L-Glutamate + Dihydropteroate => Phosphate + H+ + ADP + Dihydrofolate  (cytosol)
   Genes: Cecum_out_p_ctg_gfa_seq_fa_len_circular__1847579_1846368
   MetaNetX MNXR97403

2. Tetrahydrofolate:L-glutamate gamma-ligase (ADP-forming) (rxn00689_c0), EC 6.3.2.17
   ATP + L-Glutamate + Tetrahydrofolate => Phosphate + H+ + ADP + THF-L-glutamate  (cytosol)
   Genes: Cecum_out_p_ctg_gfa_seq_fa_len_circular__1847624_1846365

3. Formate:tetrahydrofolate ligase (ADP-forming) (rxn00690_c0), EC 6.3.4.3
   ATP + Formate + Tetrahydrofolate => Phosphate + ADP + 10-Formyltetrahydrofolate  (cytosol)
   Genes: Cecum_out_p_ctg_gfa_seq_fa_len_circular__1464177_1465829
   KEGG R00943; MetaNetX MNXR99672

4. 10-Formyltetrahydrofolate:L-glutamate ligase (ADP-forming) (rxn01210_c0), EC 6.3.2.12
   ATP + L-Glutamate + 10-Formyltetrahydrofolate => Phosphate + H+ + ADP + 10-Formyl-THF-L-glutamate  (cytosol)
   Genes: Cecum_out_p_ctg_gfa_seq_fa_len_circular__1847579_1846368
   MetaNetX MNXR107108

5. 10-Formyltetrahydrofolyl L-glutamate:L-glutamate gamma-ligase (ADP-forming) (rxn06882_c0), EC 6.3.2.17
   ATP + L-Glutamate + 10-Formyl-THF-L-glutamate => Phosphate + H+ + ADP + 10-Formyl-THF-polyglutamate  (cytosol)
   Genes: Cecum_out_p_ctg_gfa_seq_fa_len_circular__1847624_1846365

6. 5,10-Methylenetetrahydrofolate:glycine hydroxymethyltransferase (rxn00692_c0), EC 2.1.2.1
   H2O + Glycine + 5-10-Methylenetetrahydrofolate <=> Tetrahydrofolate + L-Serine  (cytosol)
   KEGG R00945; MetaNetX MNXR100142

7. 5,10-methylenetetrahydromethanopterin:glycine hydroxymethyltransferase (rxn15964_c0), EC 2.1.2.1
   L-Serine + H4MPT => H2O + Glycine + 5,10-Methylenetetrahydromethanopterin  (cytosol) Closed in the default model.

Genes: Cecum_out_p_ctg_gfa_seq_fa_len_circular__1847624_1846365, Cecum_out_p_ctg_gfa_seq_fa_len_circular__1464177_1465829, Cecum_out_p_ctg_gfa_seq_fa_len_circular__1847579_1846368